Pathway: Phosphotransferase system (PTS) - Lactiplantibacillus plantarum 16
KEGG pathway lpz02060
Organism: Lactiplantibacillus plantarum 16 (Prokaryotes > Bacteria > Bacilli > Lactiplantibacillus)
The steps and any description are KEGG's general ones. This genome's genes are matched to them by orthology.
Class: Environmental Information Processing > Membrane transport

[Interactions and regulation (reference wiring, genes placed by orthology)]
  Key: -> activation, -| inhibition, => induced expression, =| repressed expression, --- binding, -+- dissociation, ..> indirect effect, -/- lost interaction, ... state change.
  Lp16_0984 [ptsI] -> Lp16_0983 [ptsH] (phosphorylation)
  Lp16_0983 [ptsH] -> Lp16_0704 [crr]/Lp16_2375 [crr]; Lp16_2011 [nagE]/Lp16_2343 [nagE]; Lp16_2533 [scrA]/Lp16_0170 [scrA]; Lp16_0234 [bglF] group (Lp16_0234 [bglF], Lp16_2551 [bglF], Lp16_0233 [bglF], Lp16_2753 [bglF], Lp16_0706 [bglF], Lp16_2749 [bglF]); the complex of Lp16_1504 [celB] group (Lp16_1504 [celB], Lp16_0253 [celB], Lp16_0394 [celB], Lp16_0926 [celB], Lp16_0935 [celB], Lp16_1073 [celB], Lp16_2744 [celB], Lp16_2377 [celB], Lp16_2473 [celB]) + Lp16_1072 [celA]/Lp16_2376 [celA]/Lp16_2193 [celA] + Lp16_0755 [celC]/Lp16_1071 [celC]/Lp16_2192 [celC]; Lp16_0214 [cmtB]/Lp16_0212 [mtlA]; the complex of Lp16_0505 [manZ] + Lp16_0504 [manY] + Lp16_0508 [manXa]/Lp16_0503 [manX]; the complex of Lp16_2807 [srlE] + Lp16_1734 [srlB]/Lp16_2806 [srlB] + Lp16_2808 [srlA]; the complex of Lp16_2773 [gatB] + Lp16_2772 [gatC] + Lp16_2774 [gatA]; the complex of Lp16_2766 [ulaA] + Lp16_2768 [ulaC] + Lp16_2767 [ulaB] (phosphorylation)
  Lp16_0704 [crr]/Lp16_2375 [crr] is linked to D-Glucose 6-phosphate (relation type not given)
  The complex of Lp16_0505 [manZ] + Lp16_0504 [manY] + Lp16_0508 [manXa]/Lp16_0503 [manX] is linked to D-Mannose 6-phosphate (relation type not given)
  Lp16_2011 [nagE]/Lp16_2343 [nagE] is linked to N-Acetyl-D-glucosamine 6-phosphate (relation type not given)
  Lp16_0704 [crr]/Lp16_2375 [crr] is linked to Maltose 6'-phosphate/D-Glucose 6-phosphate (relation type not given)
  Lp16_0234 [bglF] group is linked to Arbutin 6-phosphate/Salicin 6-phosphate (relation type not given)
  Lp16_2533 [scrA]/Lp16_0170 [scrA] is linked to Sucrose 6-phosphate (relation type not given)
  Lp16_0704 [crr]/Lp16_2375 [crr] is linked to Arbutin 6-phosphate/Salicin 6-phosphate/6-Phospho-beta-D-glucosyl-(1,4)-D-glucose (relation type not given)
  Lp16_0704 [crr]/Lp16_2375 [crr] is linked to N-Acetylmuramic acid 6-phosphate (relation type not given)
  Lp16_0704 [crr]/Lp16_2375 [crr] is linked to alpha,alpha'-Trehalose 6-phosphate (relation type not given)
  The complex of Lp16_2773 [gatB] + Lp16_2772 [gatC] + Lp16_2774 [gatA] is linked to Galactitol 1-phosphate (relation type not given)
  The complex of Lp16_2807 [srlE] + Lp16_1734 [srlB]/Lp16_2806 [srlB] + Lp16_2808 [srlA] is linked to Sorbitol 6-phosphate (relation type not given)
  Lp16_0214 [cmtB]/Lp16_0212 [mtlA] is linked to D-Mannitol 1-phosphate (relation type not given)
  The complex of Lp16_2766 [ulaA] + Lp16_2768 [ulaC] + Lp16_2767 [ulaB] is linked to L-Ascorbate 6-phosphate (relation type not given)
  The complex of Lp16_1504 [celB] group + Lp16_1072 [celA]/Lp16_2376 [celA]/Lp16_2193 [celA] + Lp16_0755 [celC]/Lp16_1071 [celC]/Lp16_2192 [celC] is linked to N,N'-Diacetylchitobiose 6'-phosphate/6-Phospho-beta-D-glucosyl-(1,4)-D-glucose (relation type not given)
  Lp16_0983 [ptsH] -> Lp16_2545 [fruA] group (Lp16_2545 [fruA], Lp16_1631 [fruA], Lp16_2546 [fruAb], Lp16_0509 [fruAb], Lp16_2547 [fruB]) (phosphorylation)
  D-Glucose is linked to Lp16_0704 [crr]/Lp16_2375 [crr] (relation type not given)
  D-Mannose is linked to the complex of Lp16_0505 [manZ] + Lp16_0504 [manY] + Lp16_0508 [manXa]/Lp16_0503 [manX] (relation type not given)
  Lp16_1630 [fruK] is linked to beta-D-Fructose 1,6-bisphosphate (relation type not given)
  N-Acetyl-D-glucosamine is linked to Lp16_2011 [nagE]/Lp16_2343 [nagE] (relation type not given)
  Maltose/D-Glucose is linked to Lp16_0704 [crr]/Lp16_2375 [crr] (relation type not given)
  Sucrose is linked to Lp16_2533 [scrA]/Lp16_0170 [scrA] (relation type not given)
  Arbutin/Salicin is linked to Lp16_0234 [bglF] group (relation type not given)
  Arbutin/Salicin/Cellobiose is linked to Lp16_0704 [crr]/Lp16_2375 [crr] (relation type not given)
  alpha,alpha-Trehalose is linked to Lp16_0704 [crr]/Lp16_2375 [crr] (relation type not given)
  N-Acetylmuramate is linked to Lp16_0704 [crr]/Lp16_2375 [crr] (relation type not given)
  D-Sorbitol is linked to the complex of Lp16_2807 [srlE] + Lp16_1734 [srlB]/Lp16_2806 [srlB] + Lp16_2808 [srlA] (relation type not given)
  Galactitol is linked to the complex of Lp16_2773 [gatB] + Lp16_2772 [gatC] + Lp16_2774 [gatA] (relation type not given)
  Mannitol is linked to Lp16_0214 [cmtB]/Lp16_0212 [mtlA] (relation type not given)
  Ascorbate is linked to the complex of Lp16_2766 [ulaA] + Lp16_2768 [ulaC] + Lp16_2767 [ulaB] (relation type not given)
  Cellobiose/Chitobiose is linked to the complex of Lp16_1504 [celB] group + Lp16_1072 [celA]/Lp16_2376 [celA]/Lp16_2193 [celA] + Lp16_0755 [celC]/Lp16_1071 [celC]/Lp16_2192 [celC] (relation type not given)

[Genes]
  Lp16_0984: phosphoenolpyruvate-protein phosphotransferase [K08483; EC 2.7.3.9]
  Lp16_0983: phosphocarrier protein Hpr [K02784]
  Lp16_0704: PTS system transporter subunit IIA [K02777; EC 2.7.1.-]
  Lp16_2375: PTS system, cellobiose-specific EIIA component [K02777; EC 2.7.1.-]
  Lp16_2011: PTS system, N-acetylglucosamine and glucose-specific EIICBA component [K02804; EC 2.7.1.193]
  Lp16_2343: PTS system N-acetylglucosamine-specific transporter subunit IICBA [K02804; EC 2.7.1.193]
  Lp16_2533: PTS system, sucrose-specific EIIBCA component [K02810; EC 2.7.1.211]
  Lp16_0170: PTS system, oligosucrose-specific EIIBCA component [K02810; EC 2.7.1.211]
  Lp16_0234: PTS system trehalose-specific transporter subunit IIBC [K02757; EC 2.7.1.-]
  Lp16_2551: PTS system, beta-glucosides-specific EIIABC component [K02757; EC 2.7.1.-]
  Lp16_0233: PTS system trehalose-specific transporter subunit IIBC [K02757; EC 2.7.1.-]
  Lp16_2753: PTS system beta-glucoside-specific transporter subunit IIBCA [K02757; EC 2.7.1.-]
  Lp16_0706: PTS system, beta-glucosides-specific EIIBC component [K02757; EC 2.7.1.-]
  Lp16_2749: PTS system, beta-glucosides-specific EIIBCA component [K02757; EC 2.7.1.-]
  Lp16_0214: PTS system, mannitol-specific EIIA component [K02798; EC 2.7.1.197]
  Lp16_0212: PTS system, mannitol-specific EIICB component [K02800; EC 2.7.1.197]
  Lp16_0755: PTS system transporter subunit IIA [K02759; EC 2.7.1.196, 2.7.1.205]
  Lp16_1071: PTS system, beta-glucosides-specific EIIA component [K02759; EC 2.7.1.196, 2.7.1.205]
  Lp16_2192: PTS system, cellobiose-specific EIIA component [K02759; EC 2.7.1.196, 2.7.1.205]
  Lp16_1072: PTS system, beta-glucosides-specific EIIB component [K02760; EC 2.7.1.196, 2.7.1.205]
  Lp16_2376: PTS system, cellobiose-specific EIIB component [K02760; EC 2.7.1.196, 2.7.1.205]
  Lp16_2193: PTS system, cellobiose-specific EIIB component [K02760; EC 2.7.1.196, 2.7.1.205]
  Lp16_1504: PTS system, cellobiose-specific EIIC component [K02761]
  Lp16_0253: PTS system, cellobiose-specific EIIC component [K02761]
  Lp16_0394: PTS system, cellobiose-specific EIIC component [K02761]
  Lp16_0926: PTS system, cellobiose-specific EIIC component [K02761]
  Lp16_0935: PTS system, cellobiose-specific EIIC component [K02761]
  Lp16_1073: PTS system, beta-glucosides-specific EIIC component [K02761]
  Lp16_2744: PTS system, cellobiose-specific EIIC component [K02761]
  Lp16_2377: PTS system, cellobiose-specific EIIC component [K02761]
  Lp16_2473: PTS system, cellobiose-specific EIIC component [K02761]
  Lp16_0508: PTS system, mannose-specific EIIAcomponent [K02793; EC 2.7.1.191]
  Lp16_0503: PTS system, mannose-specific EIIAB component [K02794; EC 2.7.1.191]
  Lp16_0504: PTS system, mannose-specific EIIC component [K02795]
  Lp16_0505: PTS system, mannose-specific EIID component [K02796]
  Lp16_1734: PTS system, glucitol/sorbitol-specific EIIA component [K02781; EC 2.7.1.198]
  Lp16_2806: PTS system, glucitol/sorbitol-specific EIIA component [K02781; EC 2.7.1.198]
  Lp16_2807: PTS system, glucitol/sorbitol-specific EIIB component and second of two IIC components [K02782; EC 2.7.1.198]
  Lp16_2808: PTS system, glucitol/sorbitol-specific EIIC component [K02783]
  Lp16_2774: PTS system, galactitol-specific EIIA component [K02773; EC 2.7.1.200]
  Lp16_2773: PTS system, galactitol-specific EIIB component [K02774; EC 2.7.1.200]
  Lp16_2772: PTS system, galactitol-specific EIIC component [K02775]
  Lp16_2768: PTS system, mannitol-specific EIIA component [K02821; EC 2.7.1.194]
  Lp16_2767: PTS system, lactose/cellobiose-specific EIIB component [K02822; EC 2.7.1.194]
  Lp16_2766: PTS system, ascorbate-specific EIIC component [K03475]
  Lp16_2545: PTS system, fructose-specific EIIABC component [K02770; EC 2.7.1.202]
  Lp16_1631: PTS system, fructose-specific EIIABC component [K02770; EC 2.7.1.202]
  Lp16_2546: PTS system, fructose-specific EIIABC component [K02769; EC 2.7.1.202]
  Lp16_0509: PTS system, mannose-specific EIIB component [K02769; EC 2.7.1.202]
  Lp16_2547: PTS system fructose-specific EIIA component [K02768; EC 2.7.1.202]
  Lp16_1630: 1-phosphofructokinase [K00882; EC 2.7.1.56]
